AGORA 1.03 Lactobacillus reuteri MM4-1A: Folate metabolism
Organism: Lactobacillus reuteri MM4-1A
19 reactions and 11 genes.

1. alkaline phosphatase (Dihydroneopterin) (AKP1), EC 3.1.3.1
   7,8-dihydroneopterin 3-triphosphate(4-) + 3 H2O → Dihydroneopterin + 2 H+ + 3 phosphate  (cytosol)
   Genes: 548485.3.peg.68

2. dihydroneopterin aldolase (DHNPA)
   Dihydroneopterin → 2-Amino-4-hydroxy-6-hydroxymethyl-7,8-dihydropteridine + glycolaldehyde  (cytosol)
   Genes: 548485.3.peg.1587

3. dihydropteroate synthase (DHPS)
   2-Amino-4-hydroxy-6-hydroxymethyl-7,8-dihydropteridine + 4-Aminobenzoate → Dihydropteroate + H2O  (cytosol)
   Genes: 548485.3.peg.1592

4. dihydrofolate synthase (DHFS), EC 6.3.2.12, 6.3.2.17
   ATP + Dihydropteroate + L-glutamate(1-) → ADP + 7,8-Dihydrofolate + H+ + phosphate  (cytosol)
   Genes: 548485.3.peg.1590 or 548485.3.peg.508

5. dihydrofolate reductase (DHFOR2)
   7,8-Dihydrofolate + NADP+ ⇌ Folate + NADPH  (cytosol)
   Genes: 548485.3.peg.1159

6. Dihydrofolate Reductase (DHFR), EC 1.5.1.3
   7,8-Dihydrofolate + H+ + NADPH ⇌ NADP+ + 5,6,7,8-Tetrahydrofolate  (cytosol)
   Genes: 548485.3.peg.1159

7. TetrahydrofolateL-glutamate gamma-ligase (ADP-forming) (FPGS_tm), EC 6.3.2.17
   ATP + L-glutamate(1-) + 5,6,7,8-Tetrahydrofolate → ADP + H+ + phosphate + Tetrahydrofolyl-[Glu](2)  (cytosol)
   Genes: 548485.3.peg.1590 or 548485.3.peg.508

8. Formate-Tetrahydrofolate Ligase (FTHFL)
   ATP + Formate + 5,6,7,8-Tetrahydrofolate → 10-Formyltetrahydrofolate + ADP + phosphate  (cytosol)
   Genes: 548485.3.peg.18

9. Folylpolyglutamate Synthetase (10Fthf) (FPGS7)
   10-Formyltetrahydrofolate + ATP + 4 L-glutamate(1-) → 10-formyltetrahydrofolate-[Glu](5) + ADP + 3 H2O + H+ + phosphate  (cytosol)
   Genes: 548485.3.peg.1590 or 548485.3.peg.508

10. Methenyltetrahydrofolate Cyclohydrolase (MTHFC), EC 1.5.1.15, 3.5.4.9
   H2O + 5,10-Methenyltetrahydrofolate ⇌ 10-Formyltetrahydrofolate + H+  (cytosol)
   Genes: 548485.3.peg.1504 or 548485.3.peg.18

11. Glycine Cleavage System (GLYCL), EC 1.4.4.2, 1.8.1.4, 2.1.2.10
   Glycine + NAD+ + 5,6,7,8-Tetrahydrofolate → CO2 + 5,10-Methylenetetrahydrofolate + NADH + Ammonium  (cytosol)

12. Methylenetetrahydrofolate Dehydrogenase (NADP) (MTHFD), EC 1.5.1.5
   5,10-Methylenetetrahydrofolate + NADP+ ⇌ 5,10-Methenyltetrahydrofolate + NADPH  (cytosol)
   Genes: 548485.3.peg.1504

13. 2-amino-4-hydroxy-6-hydroxymethyldihydropteridine diphosphokinase (HPPK)
   2-Amino-4-hydroxy-6-hydroxymethyl-7,8-dihydropteridine + ATP → 2-Amino-4-hydroxy-6-hydroxymethyl-7,8-dihydropteridine diphosphate + AMP + H+  (cytosol)
   Genes: 548485.3.peg.1588

14. dihydropteroate synthase (FOLD3), EC 2.5.1.15
   2-Amino-4-hydroxy-6-hydroxymethyl-7,8-dihydropteridine diphosphate + 4-Aminobenzoate → Dihydropteroate + Diphosphate  (cytosol)
   Genes: 548485.3.peg.1592

15. 5-Formethyltetrahydrofolate Cyclo-Ligase (FTHFCL), EC 6.3.3.2
   5-formyltetrahydrofolate(2-) + ATP → ADP + 5,10-Methenyltetrahydrofolate + phosphate  (cytosol)
   Genes: 548485.3.peg.1477

16. GTP 7, 8-8, 9-Dihydrolase (r0120), EC 3.5.4.16
   GTP + H2O → Formamidopyrimidine nucleoside triphosphate  (cytosol)
   Genes: 548485.3.peg.1589

17. Formamidopyrimidine Nucleoside Triphosphate 7, 8-8, 9-Dihydrolase (r0775), EC 3.5.4.16
   Formamidopyrimidine nucleoside triphosphate + H2O → 2,5-Diaminopyrimidine nucleoside triphosphate + Formate + H+  (cytosol)
   Genes: 548485.3.peg.1589

18. GTP 7, 8-8, 9-Dihydrolase (r0777), EC 3.5.4.16
   2,5-Diaminopyrimidine nucleoside triphosphate → 2,5-Diamino-6-(5-triphosphoryl-3,4-trihydroxy-2-oxopentyl)- amino-4-oxopyrimidine  (cytosol)
   Genes: 548485.3.peg.1589

19. 2-Amino-4-Hydroxy-6- (Erythro-1, 2, 3-Trihydroxypropyl) Dihydropteridine Triphosphate 7, 8-8, 9-Dihydrolase (r0708), EC 3.5.4.16
   7,8-dihydroneopterin 3-triphosphate(4-) + H2O → 2,5-Diamino-6-(5-triphosphoryl-3,4-trihydroxy-2-oxopentyl)- amino-4-oxopyrimidine  (cytosol)
   Genes: 548485.3.peg.1589